One subsystem of testTissueModel (opencobra/cobratoolbox), a genome-scale metabolic model of Homo sapiens: 3 reactions and 9 genes.

1. acyl-CoA dehydrogenase (butanoyl-CoA), mitochondrial, EC 1.3.99.2
   Butanoyl-CoA + FAD → Crotonoyl-CoA + FADH2  (mitochondrion)
   Genes: (ACAD10) or (ACADSB) or (ACADS) or (ACADM) or (ACAD11) or (ACAD8) or (ACAD9)
   Note: Assume NAD/NADH as acceptors
Lumped long-chain acyl-CoA dehydrogenase (EC 1.3.99.13)
This reaction is therefore equilivalent to trans-2-enoyl-CoA reductase (NAD) (EC 1.3.1.44)

2. 3-hydroxybutyryl-CoA dehydratase, mitochondrial, EC 4.2.1.55
   Crotonoyl-CoA + H2O ⇌ (R)-3-Hydroxybutanoyl-CoA  (mitochondrion)
   Genes: ECHDC2

3. (R)-3-Hydroxybutanoate:NAD+ oxidoreductase, EC 1.1.1.30
   (R)-3-Hydroxybutanoate + NAD+ ⇌ Acetoacetate + H+ + NADH  (mitochondrion)
   Genes: (BDH1) or (BDH1) or (BDH1)

Subsystem: Butanoate Metabolism